A KEGG organism pathway
Organism: Polystyrenella longa (Prokaryotes > Bacteria > Planctomycetota > Polystyrenella)
Projected from a reference pathway through KEGG orthologs, so not all of it need apply to this organism.
Only part of this genome's gene assignments is listed here. (part 2 of 7)

## Reaction sequence 9
Step 2: Formamidopyrimidine nucleoside triphosphate <=> 2,5-Diaminopyrimidine nucleoside triphosphate. Formamidopyrimidine nucleoside triphosphate + H2O <=> 2,5-Diaminopyrimidine nucleoside triphosphate + Formate (R05046, EC 3.5.4.16). Catalysed by GTP cyclohydrolase IA: folE.
Step 3: 2,5-Diaminopyrimidine nucleoside triphosphate <=> 2,5-Diamino-6-(5'-triphosphoryl-3',4'-trihydroxy-2'-oxopentyl)-amino-4-oxopyrimidine (R05048, EC 3.5.4.16). Catalysed by GTP cyclohydrolase IA: folE.
Step 4: 2,5-Diamino-6-(5'-triphosphoryl-3',4'-trihydroxy-2'-oxopentyl)-amino-4-oxopyrimidine <=> 7,8-Dihydroneopterin 3'-triphosphate. 7,8-Dihydroneopterin 3'-triphosphate + H2O <=> 2,5-Diamino-6-(5'-triphosphoryl-3',4'-trihydroxy-2'-oxopentyl)-amino-4-oxopyrimidine (R04639, EC 3.5.4.16). Catalysed by GTP cyclohydrolase IA: folE.
Step 5: 7,8-Dihydroneopterin 3'-triphosphate <=> 6-Carboxy-5,6,7,8-tetrahydropterin. 7,8-Dihydroneopterin 3'-triphosphate + H2O <=> 6-Carboxy-5,6,7,8-tetrahydropterin + Acetaldehyde + Triphosphate (R09959, EC 4.1.2.50). Catalysed by 6-pyruvoyltetrahydropterin/6-carboxytetrahydropterin synthase: queD_1 (Pla110_02970), queD_2 (Pla110_22770).
Step 6: 6-Carboxy-5,6,7,8-tetrahydropterin <=> 7-Carboxy-7-carbaguanine. 6-Carboxy-5,6,7,8-tetrahydropterin <=> 7-Carboxy-7-carbaguanine + Ammonia (R10002, EC 4.3.99.3). Catalysed by 7-carboxy-7-deazaguanine synthase: queE (Pla110_38710).
Step 7: 7-Carboxy-7-carbaguanine <=> 7-Cyano-7-carbaguanine. 2 ATP + Ammonia + 7-Carboxy-7-carbaguanine <=> 2 AMP + 2 Diphosphate + 7-Cyano-7-carbaguanine (R09978, EC 6.3.4.20). Catalysed by 7-cyano-7-deazaguanine synthase: queC (Pla110_02690).
Step 8: 7-Cyano-7-carbaguanine <=> 7-Aminomethyl-7-carbaguanine. 7-Aminomethyl-7-carbaguanine + 2 NADP+ <=> 7-Cyano-7-carbaguanine + 2 NADPH + 2 H+ (R07605, EC 1.7.1.13). Catalysed by 7-cyano-7-deazaguanine reductase: queF (Pla110_27010).

## Reaction sequence 10
Step 1: Phosphoenolpyruvate + D-Erythrose 4-phosphate <=> 2-Dehydro-3-deoxy-D-arabino-heptonate 7-phosphate. Phosphoenolpyruvate + D-Erythrose 4-phosphate + H2O <=> 2-Dehydro-3-deoxy-D-arabino-heptonate 7-phosphate + Orthophosphate (R01826, EC 2.5.1.54). Catalysed by 3-deoxy-7-phosphoheptulonate synthase: aroF_1 (Pla110_14670); 3-deoxy-7-phosphoheptulonate synthase: aroF_2 (Pla110_32560).
Step 2: 2-Dehydro-3-deoxy-D-arabino-heptonate 7-phosphate <=> 3-Dehydroquinate. 2-Dehydro-3-deoxy-D-arabino-heptonate 7-phosphate <=> 3-Dehydroquinate + Orthophosphate (R03083, EC 4.2.3.4). Catalysed by 3-dehydroquinate synthase: aroB (Pla110_39070).
Step 3: 3-Dehydroquinate <=> 3-Dehydroshikimate. 3-Dehydroquinate <=> 3-Dehydroshikimate + H2O (R03084, EC 4.2.1.10). Catalysed by 3-dehydroquinate dehydratase / shikimate dehydrogenase: Pla110_05100, aroE_1 (Pla110_12930).
Step 4: 3-Dehydroshikimate <=> Shikimate. Shikimate + NADP+ <=> 3-Dehydroshikimate + NADPH + H+ (R02413, EC 1.1.1.25). Catalysed by 3-dehydroquinate dehydratase / shikimate dehydrogenase: Pla110_05100, aroE_1.
Step 5: Shikimate <=> Shikimate 3-phosphate. ATP + Shikimate <=> ADP + Shikimate 3-phosphate (R02412, EC 2.7.1.71). Catalysed by shikimate kinase: aroL (Pla110_12920).
Step 6: Shikimate 3-phosphate <=> 5-O-(1-Carboxyvinyl)-3-phosphoshikimate. Phosphoenolpyruvate + Shikimate 3-phosphate <=> Orthophosphate + 5-O-(1-Carboxyvinyl)-3-phosphoshikimate (R03460, EC 2.5.1.19). Catalysed by 3-phosphoshikimate 1-carboxyvinyltransferase: aroA (Pla110_32070).
Step 7: 5-O-(1-Carboxyvinyl)-3-phosphoshikimate <=> Chorismate. 5-O-(1-Carboxyvinyl)-3-phosphoshikimate <=> Chorismate + Orthophosphate (R01714, EC 4.2.3.5). Catalysed by chorismate synthase: aroC (Pla110_36850).

## Reaction sequence 11
Step 1: L-Glutamate <=> N-Acetyl-L-glutamate. Acetyl-CoA + L-Glutamate <=> CoA + N-Acetyl-L-glutamate (R00259, EC 2.3.1.1). Catalysed by amino-acid N-acetyltransferase: Pla110_28460; glutamate N-acetyltransferase / amino-acid N-acetyltransferase: argJ (Pla110_14920).
Step 2: N-Acetyl-L-glutamate <=> N-Acetyl-L-glutamate 5-phosphate. ATP + N-Acetyl-L-glutamate <=> ADP + N-Acetyl-L-glutamate 5-phosphate (R02649, EC 2.7.2.8). Catalysed by acetylglutamate kinase: argB (Pla110_29460).
Step 3: N-Acetyl-L-glutamate 5-phosphate <=> N-Acetyl-L-glutamate 5-semialdehyde. N-Acetyl-L-glutamate 5-semialdehyde + Orthophosphate + NADP+ <=> N-Acetyl-L-glutamate 5-phosphate + NADPH + H+ (R03443, EC 1.2.1.38). Catalysed by N-acetyl-gamma-glutamyl-phosphate reductase: argC (Pla110_14910).
Step 4: N-Acetyl-L-glutamate 5-semialdehyde <=> N-Acetylornithine. N-Acetylornithine + 2-Oxoglutarate <=> N-Acetyl-L-glutamate 5-semialdehyde + L-Glutamate (R02283, EC 2.6.1.11). Catalysed by acetylornithine/N-succinyldiaminopimelate aminotransferase: argD (Pla110_29450).
Step 5: N-Acetylornithine <=> L-Ornithine. N-Acetylornithine + H2O <=> Acetate + L-Ornithine (R00669, EC 3.5.1.16). Catalysed by acetylornithine deacetylase: argE_2 (Pla110_35720). Alternatively: N-Acetylornithine + L-Glutamate <=> L-Ornithine + N-Acetyl-L-glutamate (R02282, EC 2.3.1.35). Catalysed by glutamate N-acetyltransferase / amino-acid N-acetyltransferase: argJ.

## Reaction sequence 12
Step 1: Ammonia <=> L-Glutamine. ATP + L-Glutamate + Ammonia <=> ADP + Orthophosphate + L-Glutamine (R00253, EC 6.3.1.2). Catalysed by glutamine synthetase: glnA_1 (Pla110_02070), glnA_2 (Pla110_03790), glnA_3 (Pla110_05400), glnA_4 (Pla110_32310).
Step 2: L-Glutamine <=> Carbamoyl phosphate. 2 ATP + L-Glutamine + HCO3- + H2O <=> 2 ADP + Orthophosphate + L-Glutamate + Carbamoyl phosphate (R00575, EC 6.3.5.5). Catalysed by carbamoyl-phosphate synthase large subunit: carB (Pla110_00210); carbamoyl-phosphate synthase small subunit: carA (Pla110_16130).
Step 3: Carbamoyl phosphate <=> L-Citrulline. Carbamoyl phosphate + L-Ornithine <=> Orthophosphate + L-Citrulline (R01398, EC 2.1.3.3). Catalysed by ornithine carbamoyltransferase: argF (Pla110_29440).
Step 4: L-Citrulline <=> N-(L-Arginino)succinate. ATP + L-Citrulline + L-Aspartate <=> AMP + Diphosphate + N-(L-Arginino)succinate (R01954, EC 6.3.4.5). Catalysed by argininosuccinate synthase: argG (Pla110_29570).
Step 5: N-(L-Arginino)succinate <=> L-Arginine. N-(L-Arginino)succinate <=> Fumarate + L-Arginine (R01086, EC 4.3.2.1). Catalysed by argininosuccinate lyase: Pla110_02710.
Step 6: L-Arginine <=> CO2 + Ammonia. L-Arginine + 2 H2O <=> L-Ornithine + CO2 + 2 Ammonia (R13308, EC 3.5.3.27). Catalysed by arginine dihydrolase: Pla110_38900.

## Reaction sequence 13
Step 1: IMP <=> Xanthosine 5'-phosphate. IMP + NAD+ + H2O <=> Xanthosine 5'-phosphate + NADH + H+ (R01130, EC 1.1.1.205). Catalysed by IMP dehydrogenase: guaB_1 (Pla110_45900).
Step 2: Xanthosine 5'-phosphate <=> GMP. ATP + Xanthosine 5'-phosphate + Ammonia <=> AMP + Diphosphate + GMP (R01230, EC 6.3.5.2). Catalysed by GMP synthase (glutamine-hydrolysing): guaA_1 (Pla110_31830), guaA_2 (Pla110_34550). Alternatively: ATP + Xanthosine 5'-phosphate + L-Glutamine + H2O <=> AMP + Diphosphate + GMP + L-Glutamate (R01231, EC 6.3.5.2). Catalysed by GMP synthase (glutamine-hydrolysing): guaA_1, guaA_2.
Step 3: GMP <=> GDP. ATP + GMP <=> ADP + GDP (R00332, EC 2.7.4.8). Catalysed by guanylate kinase: gmk (Pla110_15530).
Step 4: GDP <=> GTP. ATP + GDP <=> ADP + GTP (R00330, EC 2.7.4.6). Catalysed by nucleoside-diphosphate kinase: ndk (Pla110_16140).

## Reaction sequence 14
Step 1: UMP <=> UDP. ATP + UMP <=> ADP + UDP (R00158, EC 2.7.4.22). Catalysed by uridylate kinase: pyrH (Pla110_39370).
Step 2: UDP <=> UTP. ATP + UDP <=> ADP + UTP (R00156, EC 2.7.4.6). Catalysed by nucleoside-diphosphate kinase: ndk.
Step 3: UTP <=> CTP. ATP + UTP + Ammonia <=> ADP + Orthophosphate + CTP (R00571, EC 6.3.4.2). Catalysed by CTP synthase: pyrG (Pla110_29710). Alternatively: ATP + UTP + L-Glutamine + H2O <=> ADP + Orthophosphate + CTP + L-Glutamate (R00573, EC 6.3.4.2). Catalysed by CTP synthase: pyrG.
Step 4: CTP <=> CDP. ATP + CDP <=> ADP + CTP (R00570, EC 2.7.4.6). Catalysed by nucleoside-diphosphate kinase: ndk.

## Reaction sequence 15
Step 1: L-Aspartate <=> 4-Phospho-L-aspartate. Reaction R00480 (lysC), as in step 1 of reaction sequence 8.
Step 2: 4-Phospho-L-aspartate <=> L-Aspartate 4-semialdehyde. Reaction R02291 (asd), as in step 2 of reaction sequence 8.
Step 3: L-Aspartate 4-semialdehyde <=> L-2,4-Diaminobutanoate. L-Glutamate + L-Aspartate 4-semialdehyde <=> 2-Oxoglutarate + L-2,4-Diaminobutanoate (R06977, EC 2.6.1.76). Catalysed by diaminobutyrate-2-oxoglutarate transaminase: ectB (Pla110_23280).
Step 4: L-2,4-Diaminobutanoate <=> N(gamma)-Acetyldiaminobutyrate. L-2,4-Diaminobutanoate + Acetyl-CoA <=> N(gamma)-Acetyldiaminobutyrate + CoA (R06978, EC 2.3.1.178). Catalysed by L-2,4-diaminobutyric acid acetyltransferase: ectA (Pla110_23270).
Step 5: N(gamma)-Acetyldiaminobutyrate <=> Ectoine. N(gamma)-Acetyldiaminobutyrate <=> H2O + Ectoine (R06979, EC 4.2.1.108). Catalysed by L-ectoine synthase: ectC (Pla110_23290).

## Reaction sequence 16
Step 1: L-Aspartate <=> Iminoaspartate. L-Aspartate + Oxygen <=> Iminoaspartate + Hydrogen peroxide (R00481, EC 1.4.3.16). Catalysed by L-aspartate oxidase: nadB (Pla110_37250).
Step 2: Iminoaspartate <=> Quinolinate. Quinolinate + 2 H2O + Orthophosphate <=> Iminoaspartate + Glycerone phosphate (R04292, EC 2.5.1.72). Catalysed by quinolinate synthase: nadA (Pla110_27470).
Step 3: Quinolinate <=> Nicotinate D-ribonucleotide. Nicotinate D-ribonucleotide + Diphosphate + CO2 <=> Quinolinate + 5-Phospho-alpha-D-ribose 1-diphosphate (R03348, EC 2.4.2.19). Catalysed by nicotinate-nucleotide pyrophosphorylase (carboxylating): nadC (Pla110_21270).
Step 4: Nicotinate D-ribonucleotide <=> Deamino-NAD+. ATP + Nicotinate D-ribonucleotide <=> Diphosphate + Deamino-NAD+ (R03005, EC 2.7.7.18). Catalysed by nicotinate-nucleotide adenylyltransferase: nadD_2 (Pla110_12060).
Step 5: Deamino-NAD+ <=> NAD+. ATP + Deamino-NAD+ + L-Glutamine + H2O <=> AMP + Diphosphate + NAD+ + L-Glutamate (R00257, EC 6.3.5.1). Catalysed by NAD+ synthase (glutamine-hydrolysing): nadE (Pla110_36090).

## Reaction sequence 17
Step 1: Pantothenate <=> D-4'-Phosphopantothenate. ATP + Pantothenate <=> ADP + D-4'-Phosphopantothenate (R03018, EC 2.7.1.33). Catalysed by type III pantothenate kinase: coaX (Pla110_00170).
Step 2: D-4'-Phosphopantothenate <=> (R)-4'-Phosphopantothenoyl-L-cysteine. CTP + D-4'-Phosphopantothenate + L-Cysteine <=> CMP + Diphosphate + (R)-4'-Phosphopantothenoyl-L-cysteine (R04231, EC 6.3.2.5). Catalysed by phosphopantothenoylcysteine decarboxylase / phosphopantothenate---cysteine ligase: coaBC_1 (Pla110_15500).
Step 3: (R)-4'-Phosphopantothenoyl-L-cysteine <=> Pantetheine 4'-phosphate. (R)-4'-Phosphopantothenoyl-L-cysteine <=> Pantetheine 4'-phosphate + CO2 (R03269, EC 4.1.1.36). Catalysed by phosphopantothenoylcysteine decarboxylase / phosphopantothenate---cysteine ligase: coaBC_1.
Step 4: Pantetheine 4'-phosphate <=> Dephospho-CoA. ATP + Pantetheine 4'-phosphate <=> Diphosphate + Dephospho-CoA (R03035, EC 2.7.7.3). Catalysed by pantetheine-phosphate adenylyltransferase: coaD (Pla110_27800).
Step 5: Dephospho-CoA <=> CoA. ATP + Dephospho-CoA <=> ADP + CoA (R00130, EC 2.7.1.24). Catalysed by dephospho-CoA kinase: coaE (Pla110_32680).

## Reaction sequence 18
Step 1: Pimeloyl-[acyl-carrier protein] <=> 8-Amino-7-oxononanoate. Pimeloyl-[acyl-carrier protein] + L-Alanine <=> 8-Amino-7-oxononanoate + Acyl-carrier protein + CO2 (R10124, EC 2.3.1.47). Catalysed by 8-amino-7-oxononanoate synthase: bioF (Pla110_23380).
Step 2: New starting compound: Pimeloyl-CoA <=> 8-Amino-7-oxononanoate. Pimeloyl-CoA + L-Alanine <=> 8-Amino-7-oxononanoate + CoA + CO2 (R03210, EC 2.3.1.47). Catalysed by 8-amino-7-oxononanoate synthase: bioF.
Step 3: 8-Amino-7-oxononanoate <=> 7,8-Diaminononanoate. S-Adenosyl-L-methionine + 8-Amino-7-oxononanoate <=> S-Adenosyl-4-methylthio-2-oxobutanoate + 7,8-Diaminononanoate (R03231, EC 2.6.1.62). Catalysed by adenosylmethionine---8-amino-7-oxononanoate aminotransferase: bioK (Pla110_39920).
Step 4: 7,8-Diaminononanoate <=> Dethiobiotin. ATP + 7,8-Diaminononanoate + CO2 <=> ADP + Orthophosphate + Dethiobiotin (R03182, EC 6.3.3.3). Catalysed by dethiobiotin synthetase: bioD1 (Pla110_04790).
Step 5: Dethiobiotin <=> Biotin. Dethiobiotin + Sulfur donor + 2 S-Adenosyl-L-methionine + 2 e- + 2 H+ <=> Biotin + 2 L-Methionine + 2 5'-Deoxyadenosine (R01078, EC 2.8.1.6). Catalysed by biotin synthase: bioB (Pla110_30710).

## Reaction sequence 19
Step 1: GTP <=> (8S)-3',8-Cyclo-7,8-dihydroguanosine 5'-triphosphate. GTP + S-Adenosyl-L-methionine + Reduced acceptor <=> (8S)-3',8-Cyclo-7,8-dihydroguanosine 5'-triphosphate + 5'-Deoxyadenosine + L-Methionine + Acceptor (R09394, EC 4.1.99.22). Catalysed by GTP 3',8-cyclase: moaA_2 (Pla110_34680).
Step 2: (8S)-3',8-Cyclo-7,8-dihydroguanosine 5'-triphosphate <=> Precursor Z. (8S)-3',8-Cyclo-7,8-dihydroguanosine 5'-triphosphate + H2O <=> Precursor Z + Diphosphate (R11372, EC 4.6.1.17). Catalysed by cyclic pyranopterin monophosphate synthase: moaC (Pla110_09910).
Step 3: Precursor Z <=> Molybdopterin. Precursor Z + 2 Thiocarboxy-[sulfur-carrier protein] <=> Molybdopterin + 2 Sulfur-carrier protein (R09395, EC 2.8.1.12). Catalysed by molybdopterin synthase catalytic subunit: moaE (Pla110_34670).
Step 4: Molybdopterin <=> Adenylated molybdopterin. ATP + Molybdopterin <=> Diphosphate + Adenylated molybdopterin (R09726, EC 2.7.7.75). Catalysed by molybdopterin adenylyltransferase: mog (Pla110_10600).
Step 5: Adenylated molybdopterin <=> Molybdoenzyme molybdenum cofactor. Adenylated molybdopterin + Molybdate <=> Molybdoenzyme molybdenum cofactor + AMP + H2O (R09735, EC 2.10.1.1). Catalysed by molybdopterin molybdotransferase: moeA (Pla110_36600).

## Reaction sequence 20
Step 1: IMP <=> N6-(1,2-Dicarboxyethyl)-AMP. GTP + IMP + L-Aspartate <=> GDP + Orthophosphate + N6-(1,2-Dicarboxyethyl)-AMP (R01135, EC 6.3.4.4). Catalysed by adenylosuccinate synthase: purA (Pla110_14360).
Step 2: N6-(1,2-Dicarboxyethyl)-AMP <=> AMP. N6-(1,2-Dicarboxyethyl)-AMP <=> Fumarate + AMP (R01083, EC 4.3.2.2). Catalysed by adenylosuccinate lyase: purB.
Step 3: AMP <=> ADP. ATP + AMP <=> 2 ADP (R00127, EC 2.7.4.3). Catalysed by adenylate kinase: adk (Pla110_39030).
Step 4: ADP <=> ATP. ATP + NDP <=> ADP + Nucleoside triphosphate (R00331, EC 2.7.4.6). Catalysed by nucleoside-diphosphate kinase: ndk.

## Reaction sequence 21
Step 1: Sulfate <=> Adenylyl sulfate. ATP + Sulfate <=> Diphosphate + Adenylyl sulfate (R00529, EC 2.7.7.4). Catalysed by sulfate adenylyltransferase: sat (Pla110_34390).
Step 2: Adenylyl sulfate <=> 3'-Phosphoadenylyl sulfate. ATP + Adenylyl sulfate <=> ADP + 3'-Phosphoadenylyl sulfate (R00509, EC 2.7.1.25). Catalysed by adenylylsulfate kinase: cysC (Pla110_26250).
Step 3: 3'-Phosphoadenylyl sulfate <=> Sulfite. Thioredoxin + 3'-Phosphoadenylyl sulfate <=> Thioredoxin disulfide + Sulfite + Adenosine 3',5'-bisphosphate (R02021, EC 1.8.4.8). Catalysed by phosphoadenosine phosphosulfate reductase: cysH (Pla110_32130).
Step 4: Sulfite <=> Hydrogen sulfide. Hydrogen sulfide + 6 Oxidized ferredoxin + 3 H2O <=> Sulfite + 6 Reduced ferredoxin + 6 H+ (R00859, EC 1.8.7.1). Catalysed by sulfite reductase (ferredoxin): sir (Pla110_39890).

## Reaction sequence 22
Step 1: Glycine + Lipoylprotein <=> [Protein]-S8-aminomethyldihydrolipoyllysine + CO2 (R03425, EC 1.4.4.2). Catalysed by glycine cleavage system P protein (glycine dehydrogenase) subunit 1: gcvPA (Pla110_20320); glycine cleavage system P protein (glycine dehydrogenase) subunit 2: gcvPB (Pla110_20330).
Step 2: [Protein]-S8-aminomethyldihydrolipoyllysine + Tetrahydrofolate <=> Dihydrolipoylprotein + 5,10-Methylenetetrahydrofolate + Ammonia (R04125, EC 2.1.2.10). Catalysed by glycine cleavage system T protein (aminomethyltransferase): gcvT_2 (Pla110_20580).
Step 3: Dihydrolipoylprotein <=> Lipoylprotein. Dihydrolipoylprotein + NAD+ <=> Lipoylprotein + NADH + H+ (R03815, EC 1.8.1.4). Catalysed by dihydrolipoyl dehydrogenase: lpd, lpdA.
Step 4: From the substrate of step 2: Glycine + Tetrahydrofolate <=> Ammonia + 5,10-Methylenetetrahydrofolate. Glycine + Tetrahydrofolate + NAD+ <=> 5,10-Methylenetetrahydrofolate + Ammonia + CO2 + NADH + H+ (R01221, EC 1.4.1.27). Catalysed by glycine cleavage system P protein (glycine dehydrogenase) subunit 1: gcvPA; glycine cleavage system P protein (glycine dehydrogenase) subunit 2: gcvPB; dihydrolipoyl dehydrogenase: lpd, lpdA; glycine cleavage system T protein (aminomethyltransferase): gcvT_2; glycine cleavage system H protein: gcvH_1 (Pla110_20300), gcvH_2 (Pla110_35980).

## Reaction sequence 23
Step 1: 3-Methyl-2-oxobutanoic acid + Acetyl-CoA <=> alpha-Isopropylmalate. alpha-Isopropylmalate + CoA <=> Acetyl-CoA + 3-Methyl-2-oxobutanoic acid + H2O (R01213, EC 2.3.3.13). Catalysed by 2-isopropylmalate synthase: leuA_1 (Pla110_20360), leuA_2 (Pla110_20910), leuA_3 (Pla110_40240), leuA_4 (Pla110_45270).
Step 2: alpha-Isopropylmalate => (2R,3S)-3-Isopropylmalate. alpha-Isopropylmalate <=> 2-Isopropylmaleate + H2O (R03968, EC 4.2.1.33). Catalysed by 3-isopropylmalate/(R)-2-methylmalate dehydratase large subunit: leuC (Pla110_00780); 3-isopropylmalate/(R)-2-methylmalate dehydratase small subunit: leuD (Pla110_00790). Then: (2R,3S)-3-Isopropylmalate <=> 2-Isopropylmaleate + H2O (R04001, EC 4.2.1.33). Catalysed by 3-isopropylmalate/(R)-2-methylmalate dehydratase large subunit: leuC; 3-isopropylmalate/(R)-2-methylmalate dehydratase small subunit: leuD.
Step 3: (2R,3S)-3-Isopropylmalate <=> 4-Methyl-2-oxopentanoate. (2R,3S)-3-Isopropylmalate + NAD+ <=> (2S)-2-Isopropyl-3-oxosuccinate + NADH + H+ (R04426, EC 1.1.1.85). Catalysed by 3-isopropylmalate dehydrogenase: leuB (Pla110_04620). Then: 4-Methyl-2-oxopentanoate + CO2 <=> (2S)-2-Isopropyl-3-oxosuccinate (R01652). Non-enzymatic.

## Reaction sequence 24 (genes listed for only part of it)
Step 1: Acetyl-CoA <=> Malonyl-CoA. ATP + Acetyl-CoA + HCO3- <=> ADP + Orthophosphate + Malonyl-CoA (R00742, EC 6.4.1.2). Catalysed by acetyl-CoA carboxylase, biotin carboxylase subunit: accC (Pla110_44700); acetyl-CoA carboxylase carboxyl transferase subunit alpha: accA (Pla110_15820); acetyl-CoA carboxylase carboxyl transferase subunit beta: accD (Pla110_45100); acetyl-CoA carboxylase biotin carboxyl carrier protein: accB (Pla110_44690).
Step 2: Malonyl-CoA <=> Malonyl-[acyl-carrier protein]. Malonyl-CoA + Acyl-carrier protein <=> CoA + Malonyl-[acyl-carrier protein] (R01626, EC 2.3.1.39). Catalysed by [acyl-carrier-protein] S-malonyltransferase: fabD (Pla110_18870).
Step 3: From the substrate of step 1: Acetyl-CoA <=> Acetyl-[acyl-carrier protein]. Reaction R01624.
Step 4: Acetyl-[acyl-carrier protein] + Malonyl-[acyl-carrier protein] <=> Acetoacetyl-[acp]. Reaction R04355 (fabF_1, fabF_2, fabF_3, fabF_4, fabF_5), as in step 1 of reaction sequence 1.
* Alternative to steps 3-4: Acetyl-CoA + Malonyl-[acyl-carrier protein] <=> Acetoacetyl-[acp]. Acetyl-CoA + Malonyl-[acyl-carrier protein] <=> Acetoacetyl-[acp] + CoA + CO2 (R10707, EC 2.3.1.180). Catalysed by 3-oxoacyl-[acyl-carrier-protein] synthase III: fabH_1 (Pla110_00950), fabH_3 (Pla110_19910), fabH_4 (Pla110_25790).

## Reaction sequence 25
Step 1: D-Glucose 1-phosphate <=> dTDP-glucose. dTTP + D-Glucose 1-phosphate <=> Diphosphate + dTDP-glucose (R02328, EC 2.7.7.24). Catalysed by glucose-1-phosphate thymidylyltransferase: rmlA (Pla110_36670).
Step 2: dTDP-glucose <=> dTDP-4-oxo-6-deoxy-D-glucose. dTDP-glucose <=> dTDP-4-oxo-6-deoxy-D-glucose + H2O (R06513, EC 4.2.1.46). Catalysed by dTDP-glucose 4,6-dehydratase: rfbB_2 (Pla110_38560).
Step 3: dTDP-4-oxo-6-deoxy-D-glucose <=> dTDP-4-dehydro-beta-L-rhamnose (R06514, EC 5.1.3.13). Catalysed by dTDP-4-dehydrorhamnose 3,5-epimerase: rmlC (Pla110_27920).
Step 4: dTDP-4-dehydro-beta-L-rhamnose <=> dTDP-L-rhamnose. dTDP-L-rhamnose + NADP+ <=> dTDP-4-dehydro-beta-L-rhamnose + NADPH + H+ (R02777, EC 1.1.1.133). Catalysed by dTDP-4-dehydrorhamnose reductase: rmlD (Pla110_09600).

## Reaction sequence 26
Step 1: Octanoyl-[acp] <=> [Lipoyl-carrier protein E2]-N6-octanoyl-L-lysine. Octanoyl-[acp] + Lipoyl-carrier protein E2 <=> [Lipoyl-carrier protein E2]-N6-octanoyl-L-lysine + Acyl-carrier protein (R12427, EC 2.3.1.181). Catalysed by lipoyl(octanoyl) transferase: lipB (Pla110_20260).
Step 2: [Lipoyl-carrier protein E2]-N6-octanoyl-L-lysine <=> Enzyme N6-(dihydrolipoyl)lysine. [Lipoyl-carrier protein E2]-N6-octanoyl-L-lysine + [Fe-S] cluster scaffold protein carrying a [4Fe-4S]2+ cluster + 2 S-Adenosyl-L-methionine + 2 Reduced [2Fe-2S] ferredoxin + 8 H+ <=> Enzyme N6-(dihydrolipoyl)lysine + [Fe-S] cluster scaffold protein + 2 Hydrogen sulfide + 4 Fe2+ + 2 L-Methionine + 2 5'-Deoxyadenosine + 2 Oxidized [2Fe-2S] ferredoxin (R12423, EC 2.8.1.8). Catalysed by lipoyl synthase: lipA (Pla110_20250).
Step 3: From the substrate of step 1: Octanoyl-[acp] <=> [Glycine cleavage system H]-N6-octanoyl-L-lysine. Octanoyl-[acp] + Glycine cleavage system H <=> [Glycine cleavage system H]-N6-octanoyl-L-lysine + Acyl-carrier protein (R12428, EC 2.3.1.181). Catalysed by lipoyl(octanoyl) transferase: lipB; lipoyl(octanoyl) transferase: lipM (Pla110_20340).
Step 4: [Glycine cleavage system H]-N6-octanoyl-L-lysine <=> Dihydrolipoylprotein. [Glycine cleavage system H]-N6-octanoyl-L-lysine + [Fe-S] cluster scaffold protein carrying a [4Fe-4S]2+ cluster + 2 S-Adenosyl-L-methionine + 2 Reduced [2Fe-2S] ferredoxin + 8 H+ <=> Dihydrolipoylprotein + [Fe-S] cluster scaffold protein + 2 Hydrogen sulfide + 4 Fe2+ + 2 L-Methionine + 2 5'-Deoxyadenosine + 2 Oxidized [2Fe-2S] ferredoxin (R12424, EC 2.8.1.8). Catalysed by lipoyl synthase: lipA.

## Reaction sequence 27
Step 1: 3-Phospho-D-glycerate <=> 3-Phosphonooxypyruvate. 3-Phospho-D-glycerate + NAD+ <=> 3-Phosphonooxypyruvate + NADH + H+ (R01513, EC 1.1.1.95). Catalysed by D-3-phosphoglycerate dehydrogenase / 2-oxoglutarate reductase: serA_1 (Pla110_07280), hprA (Pla110_35780).
Step 2: 3-Phosphonooxypyruvate <=> O-Phospho-L-serine. O-Phospho-L-serine + 2-Oxoglutarate <=> 3-Phosphonooxypyruvate + L-Glutamate (R04173, EC 2.6.1.52). Catalysed by phosphoserine aminotransferase: serC (Pla110_26640).
Step 3: O-Phospho-L-serine <=> L-Serine. O-Phospho-L-serine + H2O <=> L-Serine + Orthophosphate (R00582, EC 3.1.3.3). Catalysed by phosphoserine phosphatase: pspA_1 (Pla110_29600).

## Reaction sequence 28
Step 1: L-Glutamate <=> L-Glutamyl 5-phosphate. ATP + L-Glutamate <=> ADP + L-Glutamyl 5-phosphate (R00239, EC 2.7.2.11). Catalysed by glutamate 5-kinase: proB (Pla110_27480).
Step 2: L-Glutamyl 5-phosphate <=> L-Glutamate 5-semialdehyde. L-Glutamate 5-semialdehyde + Orthophosphate + NADP+ <=> L-Glutamyl 5-phosphate + NADPH + H+ (R03313, EC 1.2.1.41). Catalysed by glutamate-5-semialdehyde dehydrogenase: proA_1 (Pla110_14820).
Step 3: L-Glutamate 5-semialdehyde <=> (S)-1-Pyrroline-5-carboxylate. L-Glutamate 5-semialdehyde <=> (S)-1-Pyrroline-5-carboxylate + H2O (R03314). Non-enzymatic.
Step 4: (S)-1-Pyrroline-5-carboxylate <=> L-Proline. L-Proline + NADP+ <=> (S)-1-Pyrroline-5-carboxylate + NADPH + H+ (R01251, EC 1.5.1.2). Catalysed by pyrroline-5-carboxylate reductase: proC (Pla110_06130).

## Reaction sequence 29
Step 1: Nitrate <=> Nitrite. Nitrite + Acceptor + H2O <=> Nitrate + Reduced acceptor (R00798, EC 1.7.99.-). Catalysed by nitrate reductase (cytochrome): napA (Pla110_40940). Alternatively: 2 Ferrocytochrome + Nitrate <=> 2 Ferricytochrome + Nitrite + H2O (R03071, EC 1.9.6.1). Catalysed by nitrate reductase (cytochrome): napA.
Step 2: Nitrite <=> Ammonia. Ammonia + 3 NAD+ + 2 H2O <=> Nitrite + 3 NADH + 3 H+ (R00787, EC 1.7.1.15). Catalysed by nitrite reductase (NADH) large subunit: nasD_2 (Pla110_40990).

## Reaction sequence 30
Step 1: Pyruvate + Thiamin diphosphate => 2-(alpha-Hydroxyethyl)thiamine diphosphate. Pyruvate + Thiamin diphosphate <=> 2-(alpha-Hydroxyethyl)thiamine diphosphate + CO2 (R00014, EC 1.2.4.1, 2.2.1.6). Catalysed by pyruvate dehydrogenase E1 component: aceE (Pla110_36240); acetolactate synthase I/II/III large subunit: ilvB; acetolactate synthase I/III small subunit: ilvH.
Step 2: 2-(alpha-Hydroxyethyl)thiamine diphosphate + Enzyme N6-(lipoyl)lysine <=> [Dihydrolipoyllysine-residue acetyltransferase] S-acetyldihydrolipoyllysine + Thiamin diphosphate (R03270, EC 1.2.4.1). Catalysed by pyruvate dehydrogenase E1 component: aceE.
Step 3: [Dihydrolipoyllysine-residue acetyltransferase] S-acetyldihydrolipoyllysine => Acetyl-CoA + Enzyme N6-(dihydrolipoyl)lysine. Acetyl-CoA + Enzyme N6-(dihydrolipoyl)lysine <=> CoA + [Dihydrolipoyllysine-residue acetyltransferase] S-acetyldihydrolipoyllysine (R02569, EC 2.3.1.12). Catalysed by pyruvate dehydrogenase E2 component (dihydrolipoyllysine-residue acetyltransferase): aceF (Pla110_36230).
* Alternative to steps 1-3: Pyruvate <=> Acetyl-CoA. Pyruvate + CoA + NAD+ <=> Acetyl-CoA + CO2 + NADH + H+ (R00209, EC 1.2.1.104). Catalysed by pyruvate dehydrogenase E1 component: aceE; dihydrolipoyl dehydrogenase: lpd, lpdA; pyruvate dehydrogenase E2 component (dihydrolipoyllysine-residue acetyltransferase): aceF. Alternatively: 2 Reduced ferredoxin + Acetyl-CoA + CO2 + 2 H+ <=> 2 Oxidized ferredoxin + Pyruvate + CoA (R01196, EC 1.2.7.11). Catalysed by 2-oxoglutarate/2-oxoacid ferredoxin oxidoreductase subunit alpha: korA; 2-oxoglutarate/2-oxoacid ferredoxin oxidoreductase subunit beta: korB.
Step 4: Enzyme N6-(dihydrolipoyl)lysine <=> Enzyme N6-(lipoyl)lysine. Reaction R07618 (lpd, lpdA), as in step 6 of reaction sequence 5.

## Reaction sequence 31
Step 1: Phosphatidylethanolamine <=> Phosphatidyl-N-methylethanolamine. S-Adenosyl-L-methionine + Phosphatidylethanolamine <=> S-Adenosyl-L-homocysteine + Phosphatidyl-N-methylethanolamine (R02056, EC 2.1.1.17). Catalysed by phosphatidylethanolamine/phosphatidyl-N-methylethanolamine N-methyltransferase: rsmA_1 (Pla110_19540).
Step 2: Phosphatidyl-N-methylethanolamine <=> Phosphatidyl-N-dimethylethanolamine. S-Adenosyl-L-methionine + Phosphatidyl-N-methylethanolamine <=> S-Adenosyl-L-homocysteine + Phosphatidyl-N-dimethylethanolamine (R03424, EC 2.1.1.71). Catalysed by phosphatidylethanolamine/phosphatidyl-N-methylethanolamine N-methyltransferase: rsmA_1.
Step 3: Phosphatidyl-N-dimethylethanolamine <=> Phosphatidylcholine. S-Adenosyl-L-methionine + Phosphatidyl-N-dimethylethanolamine <=> S-Adenosyl-L-homocysteine + Phosphatidylcholine (R01320, EC 2.1.1.71). Catalysed by phosphatidylethanolamine/phosphatidyl-N-methylethanolamine N-methyltransferase: rsmA_1.

## Reaction sequence 32
Step 1: Phosphatidate <=> CDP-diacylglycerol. CTP + Phosphatidate <=> Diphosphate + CDP-diacylglycerol (R01799, EC 2.7.7.41). Catalysed by phosphatidate cytidylyltransferase: cdsA_1 (Pla110_36110), cdsA_2 (Pla110_38090).
Step 2: CDP-diacylglycerol <=> Phosphatidylserine. CDP-diacylglycerol + L-Serine <=> CMP + Phosphatidylserine (R01800, EC 2.7.8.8). Catalysed by CDP-diacylglycerol---serine O-phosphatidyltransferase: Pla110_13390.
Step 3: Phosphatidylserine <=> Phosphatidylethanolamine. Phosphatidylserine <=> Phosphatidylethanolamine + CO2 (R02055, EC 4.1.1.65). Catalysed by phosphatidylserine decarboxylase: Pla110_13380.

## Reaction sequence 33 (genes listed for only part of it)
Step 1: D-Glucose 1-phosphate <=> UDP-glucose. Reaction R00289.
Step 2: UDP-glucose <=> Amylose. Reaction R00292.
Step 3: From the substrate of step 1: D-Glucose 1-phosphate <=> ADP-glucose. ATP + D-Glucose 1-phosphate <=> Diphosphate + ADP-glucose (R00948, EC 2.7.7.27). Catalysed by glucose-1-phosphate adenylyltransferase: glgC_1 (Pla110_05480), glgC_2 (Pla110_30930).
Step 4: ADP-glucose <=> Amylose. ADP-glucose + Amylose <=> ADP + Amylose (R02421, EC 2.4.1.21). Catalysed by starch synthase: glgA (Pla110_05540).
Step 5: Amylose <=> Starch (R02110, EC 2.4.1.18). Catalysed by 1,4-alpha-glucan branching enzyme: glgB_1 (Pla110_13410), glgB_2 (Pla110_30850).

## Reaction sequence 34
Step 1: D-Fructose 6-phosphate <=> D-Mannose 6-phosphate. D-Mannose 6-phosphate <=> D-Fructose 6-phosphate (R00772, EC 5.3.1.8). Catalysed by mannose-6-phosphate isomerase: gmuF (Pla110_30320).
Step 2: D-Mannose 6-phosphate <=> D-Mannose 1-phosphate (R01818, EC 5.4.2.8). Catalysed by phosphomannomutase: algC (Pla110_04320), glmM (Pla110_29810).
Step 3: D-Mannose 1-phosphate <=> GDP-mannose. GTP + D-Mannose 1-phosphate <=> Diphosphate + GDP-mannose (R00885, EC 2.7.7.13). Catalysed by mannose-1-phosphate guanylyltransferase: manC (Pla110_07080).

## Reaction sequence 35
Step 1: L-Serine <=> O-Acetyl-L-serine. L-Serine + Acetyl-CoA <=> O-Acetyl-L-serine + CoA (R00586, EC 2.3.1.30). Catalysed by serine O-acetyltransferase: cysE (Pla110_27850).
Step 2: O-Acetyl-L-serine + Hydrogen sulfide <=> L-Cysteine. O-Acetyl-L-serine + Hydrogen sulfide <=> L-Cysteine + Acetate (R00897, EC 2.5.1.47). Catalysed by cysteine synthase: cysK (Pla110_26470).

The pathway described above: Metabolic pathways - Polystyrenella longa
KEGG pathway plon01100
